Biosynthesis of amino acids - Marinobacter sp. CA1
KEGG pathway maca01230
Organism: Marinobacter sp. CA1 (Prokaryotes > Bacteria > other Gammaproteobacteria > Marinobacter)
The steps and any description are KEGG's general ones. This genome's genes are matched to them by orthology.
Only part of this genome's gene assignments is listed here.
Class: Pathway map

[Lysine biosynthesis, succinyl-DAP pathway, aspartate => lysine (module M00016, complete in this genome)]
(1) L-Aspartate => 4-Phospho-L-aspartate. ATP + L-Aspartate <=> ADP + 4-Phospho-L-aspartate (R00480, EC 2.7.2.4). Catalysed by aspartate kinase: J2887_19785.
(2) 4-Phospho-L-aspartate => L-Aspartate 4-semialdehyde. L-Aspartate 4-semialdehyde + Orthophosphate + NADP+ <=> 4-Phospho-L-aspartate + NADPH + H+ (R02291, EC 1.2.1.11). Catalysed by aspartate-semialdehyde dehydrogenase: asd (J2887_10790).
(3) L-Aspartate 4-semialdehyde => (2S,4S)-4-Hydroxy-2,3,4,5-tetrahydrodipicolinate. Reaction R10147.
(4) (2S,4S)-4-Hydroxy-2,3,4,5-tetrahydrodipicolinate => 2,3,4,5-Tetrahydrodipicolinate. 2,3,4,5-Tetrahydrodipicolinate + NAD+ + H2O <=> (2S,4S)-4-Hydroxy-2,3,4,5-tetrahydrodipicolinate + NADH + H+ (R04198, EC 1.17.1.8). Catalysed by 4-hydroxy-tetrahydrodipicolinate reductase: dapB (J2887_03000). Alternatively: 2,3,4,5-Tetrahydrodipicolinate + NADP+ + H2O <=> (2S,4S)-4-Hydroxy-2,3,4,5-tetrahydrodipicolinate + NADPH + H+ (R04199, EC 1.17.1.8). Catalysed by 4-hydroxy-tetrahydrodipicolinate reductase: dapB.
(5) 2,3,4,5-Tetrahydrodipicolinate => N-Succinyl-2-L-amino-6-oxoheptanedioate. Succinyl-CoA + 2,3,4,5-Tetrahydrodipicolinate + H2O <=> CoA + N-Succinyl-2-L-amino-6-oxoheptanedioate (R04365, EC 2.3.1.117). Catalysed by 2,3,4,5-tetrahydropyridine-2,6-dicarboxylate N-succinyltransferase: dapD (J2887_07690).
(6) N-Succinyl-2-L-amino-6-oxoheptanedioate => N-Succinyl-LL-2,6-diaminoheptanedioate. N-Succinyl-LL-2,6-diaminoheptanedioate + 2-Oxoglutarate <=> N-Succinyl-2-L-amino-6-oxoheptanedioate + L-Glutamate (R04475, EC 2.6.1.17). Catalysed by N-succinyldiaminopimelate aminotransferase: dapC (J2887_07700).
(7) N-Succinyl-LL-2,6-diaminoheptanedioate => LL-2,6-Diaminoheptanedioate. N-Succinyl-LL-2,6-diaminoheptanedioate + H2O <=> Succinate + LL-2,6-Diaminoheptanedioate (R02734, EC 3.5.1.18). Catalysed by succinyl-diaminopimelate desuccinylase: dapE (J2887_07685).
(8) LL-2,6-Diaminoheptanedioate <=> meso-2,6-Diaminoheptanedioate (R02735, EC 5.1.1.7). Catalysed by diaminopimelate epimerase: dapF (J2887_01320).
(9) meso-2,6-Diaminoheptanedioate => L-Lysine. meso-2,6-Diaminoheptanedioate <=> L-Lysine + CO2 (R00451, EC 4.1.1.20). Catalysed by diaminopimelate decarboxylase: lysA (J2887_01315).

[Valine/isoleucine biosynthesis, pyruvate => valine / 2-oxobutanoate => isoleucine (module M00019, complete in this genome)]
(1) Pyruvate => (S)-2-Acetolactate. (S)-2-Acetolactate + CO2 <=> 2 Pyruvate (R00226, EC 2.2.1.6). Catalysed by acetolactate synthase I/III small subunit: ilvN (J2887_16940); acetolactate synthase II small subunit: ilvM (J2887_15355).
(2) (S)-2-Acetolactate <=> 3-Hydroxy-3-methyl-2-oxobutanoic acid (R05071, EC 1.1.1.86). Catalysed by ketol-acid reductoisomerase: ilvC (J2887_16935).
(3) 3-Hydroxy-3-methyl-2-oxobutanoic acid => (R)-2,3-Dihydroxy-3-methylbutanoate. (R)-2,3-Dihydroxy-3-methylbutanoate + NADP+ <=> 3-Hydroxy-3-methyl-2-oxobutanoic acid + NADPH + H+ (R04440, EC 1.1.1.86). Catalysed by ketol-acid reductoisomerase: ilvC.
Alternative to steps 2-3: (S)-2-Acetolactate => (R)-2,3-Dihydroxy-3-methylbutanoate. (R)-2,3-Dihydroxy-3-methylbutanoate + NADP+ <=> (S)-2-Acetolactate + NADPH + H+ (R04439, EC 1.1.1.86). Catalysed by ketol-acid reductoisomerase: ilvC.
(4) (R)-2,3-Dihydroxy-3-methylbutanoate => 3-Methyl-2-oxobutanoic acid. (R)-2,3-Dihydroxy-3-methylbutanoate <=> 3-Methyl-2-oxobutanoic acid + H2O (R04441, EC 4.2.1.9). Catalysed by dihydroxy-acid dehydratase: ilvD (J2887_16625).
(5) 3-Methyl-2-oxobutanoic acid <=> L-Valine. Reaction R01214.
(6) New starting compound: 2-Oxobutanoate => (S)-2-Aceto-2-hydroxybutanoate. Pyruvate + 2-Oxobutanoate <=> (S)-2-Aceto-2-hydroxybutanoate + CO2 (R08648, EC 2.2.1.6). Catalysed by acetolactate synthase I/III small subunit: ilvN; acetolactate synthase II small subunit: ilvM.
(7) (S)-2-Aceto-2-hydroxybutanoate <=> (R)-3-Hydroxy-3-methyl-2-oxopentanoate (R05069, EC 1.1.1.86). Catalysed by ketol-acid reductoisomerase: ilvC.
(8) (R)-3-Hydroxy-3-methyl-2-oxopentanoate => (R)-2,3-Dihydroxy-3-methylpentanoate. (R)-2,3-Dihydroxy-3-methylpentanoate + NADP+ <=> (R)-3-Hydroxy-3-methyl-2-oxopentanoate + NADPH + H+ (R05068, EC 1.1.1.86). Catalysed by ketol-acid reductoisomerase: ilvC.
(9) (R)-2,3-Dihydroxy-3-methylpentanoate => (S)-3-Methyl-2-oxopentanoic acid. (R)-2,3-Dihydroxy-3-methylpentanoate <=> (S)-3-Methyl-2-oxopentanoic acid + H2O (R05070, EC 4.2.1.9). Catalysed by dihydroxy-acid dehydratase: ilvD.
(10) (S)-3-Methyl-2-oxopentanoic acid <=> L-Isoleucine. Reaction R02199.

[Shikimate pathway, phosphoenolpyruvate + erythrose-4P => chorismate (module M00022, complete in this genome)]
(1) Phosphoenolpyruvate + D-Erythrose 4-phosphate => 2-Dehydro-3-deoxy-D-arabino-heptonate 7-phosphate. Phosphoenolpyruvate + D-Erythrose 4-phosphate + H2O <=> 2-Dehydro-3-deoxy-D-arabino-heptonate 7-phosphate + Orthophosphate (R01826, EC 2.5.1.54). Catalysed by 3-deoxy-7-phosphoheptulonate synthase: J2887_02495.
(2) 2-Dehydro-3-deoxy-D-arabino-heptonate 7-phosphate => 3-Dehydroquinate. 2-Dehydro-3-deoxy-D-arabino-heptonate 7-phosphate <=> 3-Dehydroquinate + Orthophosphate (R03083, EC 4.2.3.4). Catalysed by 3-dehydroquinate synthase: aroB (J2887_17210).
(3) 3-Dehydroquinate => 3-Dehydroshikimate. 3-Dehydroquinate <=> 3-Dehydroshikimate + H2O (R03084, EC 4.2.1.10). Catalysed by 3-dehydroquinate dehydratase II: aroQ (J2887_02760).
(4) 3-Dehydroshikimate => Shikimate. Shikimate + NADP+ <=> 3-Dehydroshikimate + NADPH + H+ (R02413, EC 1.1.1.25). Catalysed by shikimate dehydrogenase: aroE (J2887_20530).
(5) Shikimate => Shikimate 3-phosphate. Reaction R02412.
(6) Shikimate 3-phosphate => 5-O-(1-Carboxyvinyl)-3-phosphoshikimate. Reaction R03460.
(7) 5-O-(1-Carboxyvinyl)-3-phosphoshikimate => Chorismate. 5-O-(1-Carboxyvinyl)-3-phosphoshikimate <=> Chorismate + Orthophosphate (R01714, EC 4.2.3.5). Catalysed by chorismate synthase: aroC (J2887_10825).

[Histidine biosynthesis, PRPP => histidine (module M00026, complete in this genome)]
(1) 5-Phospho-alpha-D-ribose 1-diphosphate => 1-(5-Phospho-D-ribosyl)-ATP. 1-(5-Phospho-D-ribosyl)-ATP + Diphosphate <=> ATP + 5-Phospho-alpha-D-ribose 1-diphosphate (R01071, EC 2.4.2.17). Catalysed by ATP phosphoribosyltransferase: J2887_14270.
(2) 1-(5-Phospho-D-ribosyl)-ATP => Phosphoribosyl-AMP. Reaction R04035.
(3) Phosphoribosyl-AMP => 5-(5-Phospho-D-ribosylaminoformimino)-1-(5-phosphoribosyl)-imidazole-4-carboxamide. Phosphoribosyl-AMP + H2O <=> 5-(5-Phospho-D-ribosylaminoformimino)-1-(5-phosphoribosyl)-imidazole-4-carboxamide (R04037, EC 3.5.4.19). Catalysed by phosphoribosyl-AMP cyclohydrolase: hisI (J2887_01030), hisI (J2887_17765).
(4) 5-(5-Phospho-D-ribosylaminoformimino)-1-(5-phosphoribosyl)-imidazole-4-carboxamide <=> N-(5'-Phospho-D-1'-ribulosylformimino)-5-amino-1-(5''-phospho-D-ribosyl)-4-imidazolecarboxamide (R04640, EC 5.3.1.16). Catalysed by phosphoribosylformimino-5-aminoimidazole carboxamide ribotide isomerase: hisA (J2887_03500).
(5) N-(5'-Phospho-D-1'-ribulosylformimino)-5-amino-1-(5''-phospho-D-ribosyl)-4-imidazolecarboxamide => D-erythro-1-(Imidazol-4-yl)glycerol 3-phosphate. N-(5'-Phospho-D-1'-ribulosylformimino)-5-amino-1-(5''-phospho-D-ribosyl)-4-imidazolecarboxamide + L-Glutamine <=> D-erythro-1-(Imidazol-4-yl)glycerol 3-phosphate + 1-(5'-Phosphoribosyl)-5-amino-4-imidazolecarboxamide + L-Glutamate (R04558, EC 4.3.2.10). Catalysed by imidazole glycerol-phosphate synthase subunit HisF: hisF (J2887_03505); imidazole glycerol-phosphate synthase subunit HisH: hisH (J2887_03495).
(6) D-erythro-1-(Imidazol-4-yl)glycerol 3-phosphate => 3-(Imidazol-4-yl)-2-oxopropyl phosphate. D-erythro-1-(Imidazol-4-yl)glycerol 3-phosphate <=> 3-(Imidazol-4-yl)-2-oxopropyl phosphate + H2O (R03457, EC 4.2.1.19). Catalysed by imidazoleglycerol-phosphate dehydratase: hisB (J2887_03490).
(7) 3-(Imidazol-4-yl)-2-oxopropyl phosphate => L-Histidinol phosphate. Reaction R03243.
(8) L-Histidinol phosphate => L-Histidinol. Reaction R03013.
(9) L-Histidinol => L-Histidinal. L-Histidinol + NAD+ <=> L-Histidinal + NADH + H+ (R03012, EC 1.1.1.23). Catalysed by histidinol dehydrogenase: hisD (J2887_14265).
(10) L-Histidinal => L-Histidine. L-Histidinal + H2O + NAD+ <=> L-Histidine + NADH + H+ (R01163, EC 1.1.1.23). Catalysed by histidinol dehydrogenase: hisD.

[Pentose phosphate pathway, non-oxidative phase, fructose-6P => ribose-5P (module M00007, complete in this genome)]
(1) D-Fructose 6-phosphate + D-Glyceraldehyde 3-phosphate <=> D-Erythrose 4-phosphate + D-Xylulose 5-phosphate (R01067, EC 2.2.1.1). Catalysed by transketolase: tkt (J2887_04715).
(2) D-Erythrose 4-phosphate + D-Fructose 6-phosphate <=> Sedoheptulose 7-phosphate + D-Glyceraldehyde 3-phosphate. Sedoheptulose 7-phosphate + D-Glyceraldehyde 3-phosphate <=> D-Erythrose 4-phosphate + D-Fructose 6-phosphate (R08575, EC 2.2.1.2). Catalysed by transaldolase: tal (J2887_08345).
(3) Sedoheptulose 7-phosphate + D-Glyceraldehyde 3-phosphate <=> D-Ribose 5-phosphate + D-Xylulose 5-phosphate (R01641, EC 2.2.1.1). Catalysed by transketolase: tkt.
(4) D-Xylulose 5-phosphate <=> D-Ribulose 5-phosphate. D-Ribulose 5-phosphate <=> D-Xylulose 5-phosphate (R01529, EC 5.1.3.1). Catalysed by ribulose-phosphate 3-epimerase: rpe (J2887_02350).
(5) D-Ribulose 5-phosphate <=> D-Ribose 5-phosphate. D-Ribose 5-phosphate <=> D-Ribulose 5-phosphate (R01056, EC 5.3.1.6). Catalysed by ribose 5-phosphate isomerase A: rpiA (J2887_17880).

[Glycolysis, core module involving three-carbon compounds (module M00002, complete in this genome)]
(1) Glycerone phosphate <=> D-Glyceraldehyde 3-phosphate. D-Glyceraldehyde 3-phosphate <=> Glycerone phosphate (R01015, EC 5.3.1.1). Catalysed by triosephosphate isomerase (TIM): J2887_03045.
(2) D-Glyceraldehyde 3-phosphate <=> 3-Phospho-D-glyceroyl phosphate. D-Glyceraldehyde 3-phosphate + Orthophosphate + NAD+ <=> 3-Phospho-D-glyceroyl phosphate + NADH + H+ (R01061, EC 1.2.1.12). Catalysed by glyceraldehyde 3-phosphate dehydrogenase (phosphorylating): J2887_08280.
(3) 3-Phospho-D-glyceroyl phosphate <=> 3-Phospho-D-glycerate. Reaction R01512.
(4) 3-Phospho-D-glycerate <=> 2-Phospho-D-glycerate. Reaction R01518.
(5) 2-Phospho-D-glycerate <=> Phosphoenolpyruvate. 2-Phospho-D-glycerate <=> Phosphoenolpyruvate + H2O (R00658, EC 4.2.1.11). Catalysed by enolase 1/2/3: eno (J2887_13165).
(6) Phosphoenolpyruvate => Pyruvate. ATP + Pyruvate <=> ADP + Phosphoenolpyruvate (R00200, EC 2.7.1.40). Catalysed by pyruvate kinase: pyk (J2887_12470).

[Serine biosynthesis, glycerate-3P => serine (module M00020, complete in this genome)]
(1) 3-Phospho-D-glycerate <=> 3-Phosphonooxypyruvate. 3-Phospho-D-glycerate + NAD+ <=> 3-Phosphonooxypyruvate + NADH + H+ (R01513, EC 1.1.1.95). Catalysed by D-3-phosphoglycerate dehydrogenase / 2-oxoglutarate reductase: serA (J2887_06960).
(2) 3-Phosphonooxypyruvate <=> O-Phospho-L-serine. O-Phospho-L-serine + 2-Oxoglutarate <=> 3-Phosphonooxypyruvate + L-Glutamate (R04173, EC 2.6.1.52). Catalysed by phosphoserine aminotransferase: serC (J2887_12410).
(3) O-Phospho-L-serine => L-Serine. O-Phospho-L-serine + H2O <=> L-Serine + Orthophosphate (R00582, EC 3.1.3.3). Catalysed by phosphoserine phosphatase: serB (J2887_07235); phosphoserine / homoserine phosphotransferase: thrH (J2887_10890).

[Citrate cycle, first carbon oxidation, oxaloacetate => 2-oxoglutarate (module M00010, complete in this genome)]
(1) Oxaloacetate + Acetyl-CoA => Citrate. Citrate + CoA <=> Acetyl-CoA + H2O + Oxaloacetate (R00351, EC 2.3.3.1, 2.3.3.5). Catalysed by citrate synthase: gltA (J2887_11995); 2-methylcitrate synthase: prpC (J2887_11265).
(2) Citrate => Isocitrate. Citrate <=> cis-Aconitate + H2O (R01325, EC 4.2.1.3). Catalysed by aconitate hydratase A / 2-methylisocitrate dehydratase: acnA (J2887_18940). Then: Isocitrate <=> cis-Aconitate + H2O (R01900, EC 4.2.1.3). Catalysed by aconitate hydratase A / 2-methylisocitrate dehydratase: acnA. Alternatively: Citrate <=> Isocitrate (R01324, EC 4.2.1.3). Catalysed by aconitate hydratase A / 2-methylisocitrate dehydratase: acnA.
(3) Isocitrate => 2-Oxoglutarate. Reaction R01899 then R00268 or R00267 or R00709.

[Methionine biosynthesis, aspartate => homoserine => methionine (module M00017, partly present)]
(1) L-Aspartate => 4-Phospho-L-aspartate. Reaction R00480 (J2887_19785), as in step 1 of module M00016.
(2) 4-Phospho-L-aspartate => L-Aspartate 4-semialdehyde. Reaction R02291 (asd), as in step 2 of module M00016.
(3) L-Aspartate 4-semialdehyde => L-Homoserine. Reaction R01773 or R01775.
(4) L-Homoserine => O-Succinyl-L-homoserine. Reaction R01777.
(5) O-Succinyl-L-homoserine => L-Cystathionine. Reaction R03260.
(6) From the product of step 3: L-Homoserine => O-Phospho-L-homoserine. ATP + L-Homoserine <=> ADP + O-Phospho-L-homoserine (R01771, EC 2.7.1.39). Catalysed by phosphoserine / homoserine phosphotransferase: thrH.
(7) O-Phospho-L-homoserine => L-Cystathionine. Reaction R13363.
(8) L-Cystathionine => L-Homocysteine. Reaction R01286.
(9) L-Homocysteine => L-Methionine. 5-Methyltetrahydrofolate + L-Homocysteine <=> Tetrahydrofolate + L-Methionine (R00946, EC 2.1.1.13). Catalysed by 5-methyltetrahydrofolate--homocysteine methyltransferase: metH (J2887_10600). Alternatively: 5-Methyltetrahydropteroyltri-L-glutamate + L-Homocysteine <=> Tetrahydropteroyltri-L-glutamate + L-Methionine (R04405, EC 2.1.1.14). Catalysed by 5-methyltetrahydropteroyltriglutamate--homocysteine methyltransferase: metE (J2887_00990).

[Ornithine biosynthesis, glutamate => ornithine (module M00028, partly present)]
(1) L-Glutamate => N-Acetyl-L-glutamate. Acetyl-CoA + L-Glutamate <=> CoA + N-Acetyl-L-glutamate (R00259, EC 2.3.1.1). Catalysed by amino-acid N-acetyltransferase: argA (J2887_02070).
(2) N-Acetyl-L-glutamate => N-Acetyl-L-glutamate 5-phosphate. ATP + N-Acetyl-L-glutamate <=> ADP + N-Acetyl-L-glutamate 5-phosphate (R02649, EC 2.7.2.8). Catalysed by acetylglutamate kinase: argB (J2887_02055).
(3) N-Acetyl-L-glutamate 5-phosphate => N-Acetyl-L-glutamate 5-semialdehyde. Reaction R03443.
(4) N-Acetyl-L-glutamate 5-semialdehyde => N-Acetylornithine. Reaction R02283.
(5) N-Acetylornithine => L-Ornithine. N-Acetylornithine + H2O <=> Acetate + L-Ornithine (R00669, EC 3.5.1.16). Catalysed by acetylornithine deacetylase: argE (J2887_02065).

[Isoleucine biosynthesis, pyruvate => 2-oxobutanoate (module M00535, partly present)]
(1) Pyruvate => (R)-2-Methylmalate. Reaction R07399.
(2) (R)-2-Methylmalate => 2-Methylmaleate. (R)-2-Methylmalate <=> 2-Methylmaleate + H2O (R03896, EC 4.2.1.35). Catalysed by 3-isopropylmalate/(R)-2-methylmalate dehydratase large subunit: leuC (J2887_10805); 3-isopropylmalate/(R)-2-methylmalate dehydratase small subunit: leuD (J2887_10800).
(3) 2-Methylmaleate => D-erythro-3-Methylmalate. 2-Methylmaleate + H2O <=> D-erythro-3-Methylmalate (R03898, EC 4.2.1.35). Catalysed by 3-isopropylmalate/(R)-2-methylmalate dehydratase large subunit: leuC; 3-isopropylmalate/(R)-2-methylmalate dehydratase small subunit: leuD.
(4) D-erythro-3-Methylmalate => 2-Oxobutanoate. 2-Oxobutanoate + CO2 + NADH + H+ <=> D-erythro-3-Methylmalate + NAD+ (R00994, EC 1.1.1.85). Catalysed by 3-isopropylmalate dehydrogenase: leuB (J2887_10795).

[Arginine biosynthesis, ornithine => arginine (module M00844, partly present)]
(1) Carbamoyl phosphate + L-Ornithine => L-Citrulline. Carbamoyl phosphate + L-Ornithine <=> Orthophosphate + L-Citrulline (R01398, EC 2.1.3.3). Catalysed by ornithine carbamoyltransferase: argF (J2887_16005).
(2) L-Citrulline + L-Aspartate => N-(L-Arginino)succinate. Reaction R01954.
(3) N-(L-Arginino)succinate => L-Arginine + Fumarate. N-(L-Arginino)succinate <=> Fumarate + L-Arginine (R01086, EC 4.3.2.1). Catalysed by argininosuccinate lyase: argH (J2887_01295).

[Further reactions]
N-Acetyl-L-citrulline => L-Citrulline. N-Acetyl-L-citrulline + H2O <=> Acetate + L-Citrulline (R09107, EC 3.5.1.16). Catalysed by acetylornithine deacetylase: argE.
L-Threonine => 2-Oxobutanoate. L-Threonine <=> 2-Oxobutanoate + Ammonia (R00996, EC 4.3.1.19). Catalysed by threonine dehydratase: ilvA (J2887_17875).
1-(2-Carboxyphenylamino)-1-deoxy-D-ribulose 5-phosphate => Indoleglycerol phosphate. 1-(2-Carboxyphenylamino)-1-deoxy-D-ribulose 5-phosphate <=> Indoleglycerol phosphate + CO2 + H2O (R03508, EC 4.1.1.48). Catalysed by indole-3-glycerol phosphate synthase: trpC (J2887_02280).
Indoleglycerol phosphate => L-Tryptophan. L-Serine + Indoleglycerol phosphate <=> L-Tryptophan + D-Glyceraldehyde 3-phosphate + H2O (R02722, EC 4.2.1.20). Catalysed by tryptophan synthase alpha chain: trpA (J2887_10765).
D-Fructose 1,6-bisphosphate <=> D-Glyceraldehyde 3-phosphate. D-Fructose 1,6-bisphosphate <=> Glycerone phosphate + D-Glyceraldehyde 3-phosphate (R01068, EC 4.1.2.13). Catalysed by fructose-bisphosphate aldolase, class I: J2887_12650; fructose-bisphosphate aldolase, class II: J2887_04730.
Chorismate <=> Prephenate (R01715, EC 5.4.99.5). Catalysed by chorismate mutase / prephenate dehydratase: pheA (J2887_12405).
Prephenate => Phenylpyruvate. Prephenate <=> Phenylpyruvate + H2O + CO2 (R01373, EC 4.2.1.51). Catalysed by chorismate mutase / prephenate dehydratase: pheA.
Phenylpyruvate => L-Phenylalanine. L-Phenylalanine + 2-Oxoglutarate <=> Phenylpyruvate + L-Glutamate (R00694, EC 2.6.1.1). Catalysed by aspartate aminotransferase: J2887_02430.
3-(4-Hydroxyphenyl)pyruvate => L-Tyrosine. L-Tyrosine + 2-Oxoglutarate <=> 3-(4-Hydroxyphenyl)pyruvate + L-Glutamate (R00734, EC 2.6.1.1). Catalysed by aspartate aminotransferase: J2887_02430.
L-Arogenate => L-Phenylalanine. L-Arogenate <=> L-Phenylalanine + H2O + CO2 (R00691, EC 4.2.1.51). Catalysed by chorismate mutase / prephenate dehydratase: pheA.
L-Aspartate 4-semialdehyde => L-2,4-Diaminobutanoate. L-Glutamate + L-Aspartate 4-semialdehyde <=> 2-Oxoglutarate + L-2,4-Diaminobutanoate (R06977, EC 2.6.1.76). Catalysed by diaminobutyrate-2-oxoglutarate transaminase: ectB (J2887_19790).
Pyruvate => Oxaloacetate. ATP + Pyruvate + HCO3- <=> ADP + Orthophosphate + Oxaloacetate (R00344, EC 6.4.1.1). Catalysed by pyruvate carboxylase subunit B: oadA (J2887_14430).
3-Methyl-2-oxobutanoic acid => alpha-Isopropylmalate. alpha-Isopropylmalate + CoA <=> Acetyl-CoA + 3-Methyl-2-oxobutanoic acid + H2O (R01213, EC 2.3.3.13). Catalysed by 2-isopropylmalate synthase: J2887_09170.
alpha-Isopropylmalate => (2R,3S)-3-Isopropylmalate. (2R,3S)-3-Isopropylmalate <=> alpha-Isopropylmalate (R10170, EC 4.2.1.33). Catalysed by 3-isopropylmalate/(R)-2-methylmalate dehydratase large subunit: leuC; 3-isopropylmalate/(R)-2-methylmalate dehydratase small subunit: leuD.
(2R,3S)-3-Isopropylmalate => 4-Methyl-2-oxopentanoate. (2R,3S)-3-Isopropylmalate + NAD+ <=> 4-Methyl-2-oxopentanoate + CO2 + NADH + H+ (R10052, EC 1.1.1.85). Catalysed by 3-isopropylmalate dehydrogenase: leuB.
L-Aspartate <=> Oxaloacetate. L-Aspartate + 2-Oxoglutarate <=> Oxaloacetate + L-Glutamate (R00355, EC 2.6.1.1). Catalysed by aspartate aminotransferase: J2887_02430.
L-Glutamate => L-Glutamine. ATP + L-Glutamate + Ammonia <=> ADP + Orthophosphate + L-Glutamine (R00253, EC 6.3.1.2). Catalysed by glutamine synthetase: glnA (J2887_17495).
L-Glutamine => L-Glutamate. 2 L-Glutamate + NADP+ <=> L-Glutamine + 2-Oxoglutarate + NADPH + H+ (R00114, EC 1.4.1.13). Catalysed by glutamate synthase (NADPH) large chain: gltB (J2887_17200).
Glycine <=> L-Serine. 5,10-Methylenetetrahydrofolate + Glycine + H2O <=> Tetrahydrofolate + L-Serine (R00945, EC 2.1.2.1). Catalysed by glycine hydroxymethyltransferase: J2887_00985.
L-Serine => Pyruvate. L-Serine <=> Pyruvate + Ammonia (R00220, EC 4.3.1.19). Catalysed by threonine dehydratase: ilvA.
O-Acetyl-L-serine => S-Sulfo-L-cysteine. O-Acetyl-L-serine + Thiosulfate <=> S-Sulfo-L-cysteine + Acetate (R03132, EC 2.5.1.144). Catalysed by S-sulfo-L-cysteine synthase (O-acetyl-L-serine-dependent): cysM (J2887_15815).
L-Histidinol => L-Histidine. L-Histidinol + 2 NAD+ + H2O <=> L-Histidine + 2 NADH + 2 H+ (R01158, EC 1.1.1.23). Catalysed by histidinol dehydrogenase: hisD.

[Modules complete in this genome]
Valine/isoleucine biosynthesis, pyruvate => valine / 2-oxobutanoate => isoleucine (M00019)
Serine biosynthesis, glycerate-3P => serine (M00020)
Shikimate pathway, phosphoenolpyruvate + erythrose-4P => chorismate (M00022)
Tryptophan biosynthesis, chorismate => tryptophan (M00023)
Histidine biosynthesis, PRPP => histidine (M00026)
Ectoine biosynthesis, aspartate => ectoine (M00033)
Citrate cycle, first carbon oxidation, oxaloacetate => 2-oxoglutarate (M00010)
Glycolysis, core module involving three-carbon compounds (M00002)
Pentose phosphate pathway, non-oxidative phase, fructose-6P => ribose-5P (M00007)
Lysine biosynthesis, succinyl-DAP pathway, aspartate => lysine (M00016)
Isoleucine biosynthesis, threonine => 2-oxobutanoate => isoleucine (M00570)
Leucine biosynthesis, 2-oxoisovalerate => 2-oxoisocaproate (M00432)
